Starch and Sucrose Metabolism in Homo sapiens
Subsystem of Recon1 (opencobra/cobratoolbox), a genome-scale metabolic model of Homo sapiens. It holds 21 reactions and 27 genes.

1. Alpha-amylase, extracellular (strch1 -> strch2) (AMY1e)
   8 water + starch, structure 1 (1,6-{7[1,4-Glc], 4[1,4-Glc]}) => 8 D-glucose + starch, structure 2 (1,6-{2[1,4-Glc], [1,4-Glc]})  (extracellular space)
   Genes: (SLC3A2) or (AMY2B) or (AMY1C) or (AMY1A) or (AMY1B) or (SLC3A1 and SLC7A9) or (AMY1A) or (AMY2A)

2. Oligo-1,6-glucosidase (strch2 ->strch3), extracellular (O16G2e)
   water + starch, structure 2 (1,6-{2[1,4-Glc], [1,4-Glc]}) => D-glucose + maltose  (extracellular space)
   Genes: SI

3. Alpha-glucosidase, extracellular (MALTe), EC 3.2.1.20
   water + maltose => 2 D-glucose  (extracellular space)
   Genes: MGAM

4. UDP-glucose glucophosphohydrolase (UDPGP), EC 3.6.1.45, 3.6.1.8, 3.6.1.9
   water + UDPglucose => 2 proton + UMP + D-Glucose 1-phosphate  (cytosol)
   Genes: (ENPP1) or (ENPP3) or (ENPP2)

5. Alpha,alpha-trehalase (TREH), EC 3.2.1.28
   water + Trehalose => 2 D-glucose  (cytosol)
   Genes: PGGHG

6. Maltodextrin glucosidase (maltotriose), lysosome (MLTG1ly), EC 3.2.1.20
   water + maltotriose => maltose + D-glucose  (lysosome)
   Genes: GAA

7. Alpha-glucosidase, lysosomal (MALTly), EC 3.2.1.20
   water + maltose => 2 D-glucose  (lysosome)
   Genes: GAA

8. Maltodextrin glucosidase (maltotriose) (MLTG1), EC 3.2.1.20
   water + maltotriose => D-glucose + maltose  (cytosol)
   Genes: GANC

9. Alpha glucosidase (MALT), EC 3.2.1.20
   water + maltose => 2 D-glucose  (cytosol)
   Genes: GANC

10. Maltodextrin glucosidase (maltotriose), extracellular (MLTG1e), EC 3.2.1.20
   water + maltotriose => D-glucose + maltose  (extracellular space)
   Genes: MGAM

11. Alpha-amylase, extracellular (glygn2 -> glygn4) (AMY2e)
   8 water + glycogen, structure 2 (glycogenin-1,6-{7[1,4-Glc], 4[1,4-Glc]}) => 8 D-glucose + glycogen, structure 4 (glycogenin-1,6-{2[1,4-Glc], [1,4-Glc]})  (extracellular space)
   Genes: (SLC3A2) or (AMY2B) or (AMY1C) or (AMY1A) or (AMY1B) or (SLC3A1 and SLC7A9) or (AMY1A) or (AMY2A)

12. Oligo-1,6-glucosidase (glygn4 -> glygn5), extracellular (O16G1e)
   water + glycogen, structure 4 (glycogenin-1,6-{2[1,4-Glc], [1,4-Glc]}) => D-glucose + glycogen, structure 5 (glycogenin-2[1,4-Glc])  (extracellular space)
   Genes: SI

13. Glucoamylase, extracellular (glygn5 -> malt) (GAMYe)
   water + glycogen, structure 5 (glycogenin-2[1,4-Glc]) => Tyr-194 of apo-glycogenin protein (primer for glycogen synthesis) + maltose  (extracellular space)
   Genes: MGAM

14. Alpha,alpha-trehalase (TREHe), EC 3.2.1.28
   water + Trehalose => 2 D-glucose  (extracellular space)
   Genes: TREH

15. UDPglucose 6-dehydrogenase (UDPGD), EC 1.1.1.22
   water + 2 Nicotinamide adenine dinucleotide + UDPglucose => 3 proton + 2 Nicotinamide adenine dinucleotide - reduced + UDP-D-glucuronate  (cytosol)
   Genes: UGDH

16. Glycogen debranching enzyme (GLDBRAN)
   water + phosphorylase-limit dextrin (glycogenin-1,6{4[1,4-Glc], 4[1,4-Glc]}) => D-glucose + glycogen, structure 3 (glycogenin-7[1,4-Glc])  (cytosol)
   Genes: (AGL) or (AGL) or (AGL) or (AGL) or (AGL) or (AGL)

17. Glycogen phosphorylase (amyls -> glc-D) (GLPASE2)
   7 water + glycogen, structure 3 (glycogenin-7[1,4-Glc]) => 7 D-glucose + Tyr-194 of apo-glycogenin protein (primer for glycogen synthesis)  (cytosol)
   Genes: (PYGB) or (PYGL) or (PYGM)

18. Glycogenin self-glucosylation (GGNG)
   8 UDPglucose + Tyr-194 of apo-glycogenin protein (primer for glycogen synthesis) => 8 proton + 8 UDP + primed glycogenin (glycogenin-8[1,4-Glc])  (cytosol)
   Genes: (GYG2) and (GYS2) or (GYS2) and (GYG1) or (GYS1) and (GYG1) or (GYG2) and (GYS1)

19. Glycogen synthase (ggn -> glygn1) (GLGNS1)
   3 UDPglucose + primed glycogenin (glycogenin-8[1,4-Glc]) => 3 proton + 3 UDP + glycogen, structure 1 (glycogenin-11[1,4-Glc])  (cytosol)
   Genes: (GYG2) and (GYS1) or (GYS2) and (GYG1) or (GYS1) and (GYG1) or (GYG2) and (GYS2)

20. 1,4-alpha-glucan branching enzyme (glygn1 -> glygn2) (GLBRAN)
   glycogen, structure 1 (glycogenin-11[1,4-Glc]) => glycogen, structure 2 (glycogenin-1,6-{7[1,4-Glc], 4[1,4-Glc]})  (cytosol)
   Genes: GBE1

21. Glycogen phosphorylase (glygn2 -> dxtrn) (GLPASE1)
   3 hydrogenphosphate + glycogen, structure 2 (glycogenin-1,6-{7[1,4-Glc], 4[1,4-Glc]}) => phosphorylase-limit dextrin (glycogenin-1,6{4[1,4-Glc], 4[1,4-Glc]}) + 3 D-Glucose 1-phosphate  (cytosol)
   Genes: (PYGB) or (PYGM) or (PYGL)